iCN718 strain model 470.2911: beta-Alanine metabolism
Organism: Acinetobacter baumannii strain 470.2911
5 reactions and 7 genes.

- Beta-Aminopropion aldehyde + H2O + NAD+ → Beta-Alanine + 2 H+ + NADH in the cytosol. Beta-Aminopropion aldehyde NAD+ oxidoreductase, encoded by ABAYE1028 or ABAYE1460 or ABAYE2333 or ABAYE2837.
- Beta-Alanine + Pyruvate ⇌ L-Alanine + Malonate semialdehyde in the cytosol. B alanine pyruvate aminotransferase (EC 2.6.1.18), encoded by ABAYE1295.
- 2-Oxoglutarate + Beta-Alanine ⇌ L-Glutamate + All-trans-Octaprenyl diphosphate in the cytosol. ALAB, no gene assigned.
- L-Aspartate + H+ → Beta-Alanine + CO2 in the cytosol. Aspartate 1-decarboxylase (EC 4.1.1.11, 4.1.1.15), encoded by ABAYE2984.
- 1 3 Diaminopropane + O2 ⇌ 3 Aminopropanal + Hydrogen peroxide + Ammonium in the cytosol. CAO, encoded by tynA.

Genes: ABAYE1028, ABAYE1460, ABAYE2333, ABAYE2837, ABAYE1295, ABAYE2984, tynA